Methylglyoxal Metabolism in Clostridium pasteurianum BC1
Subsystem of EMBL GEMs Clostridium pasteurianum BC1, a genome-scale metabolic model of Clostridium pasteurianum BC1. It holds 6 reactions and 8 genes.
The model file names no subsystems; reactions are grouped by the subsystem or pathway that their identifiers have in BiGG, VMH, KEGG or MetaCyc, so a group may be only a fragment of its pathway.

1. Methylglyoxal synthase, EC 4.2.3.3
   Dihydroxyacetone phosphate → Methylglyoxal + Phosphate  (cytosol)
   Genes: WP_015614572.1 or WP_015616528.1 (can also be spontaneous)

2. Aldose reductase (methylglyoxal), EC 1.1.1.-
   H+ + Methylglyoxal + NADPH → Acetol + NADP+  (cytosol)
   Genes: WP_015614303.1 or WP_015615851.1 or WP_080648343.1

3. D-Lactaldehyde:NAD+ 1-oxidoreductase, EC 1.1.1.79
   H+ + Methylglyoxal + NADH → D-Lactaldehyde + NAD+  (cytosol)
   Genes: WP_015617190.1

4. L-Lactaldehyde:NADP+ 1-oxidoreductase, EC 1.2.1.49
   H+ + Methylglyoxal + NADPH → L-Lactaldehyde + NADP+  (cytosol)

5. Lactoylglutathione lyase, EC 4.4.1.5
   Reduced glutathione + Methylglyoxal → (R)-S-Lactoylglutathione  (cytosol)
   Genes: WP_015614902.1

6. Hydroxyacylglutathione hydrolase, EC 3.1.2.6
   H2O + (R)-S-Lactoylglutathione → Reduced glutathione + H+ + D-Lactate  (cytosol)
   Genes: WP_015615501.1